One subsystem of AGORA2 Bacteroides thetaiotaomicron dnLKV9, a genome-scale metabolic model of Bacteroides thetaiotaomicron dnLKV9, version 2.01: 15 reactions and 13 genes.

reaction | equation | compartment | EC | gene rule | PMID
O-Acylcarnitine acylhydrolase | Water + O-Acylcarnitine <-> R total + L-Carnitine + proton | cytosol | - | WP_008763421.1 | -
Acetyl Coenzyme A Carboxylase | Acetyl-CoA + ATP + Bicarbonate -> ADP + proton + Malonyl-CoA + hydrogenphosphate | cytosol | 6.4.1.2 | C799_RS20785 or C799_RS02425 | -
Malonyl Coenzyme A-Acp Transacylase | acyl carrier protein + Malonyl-CoA <-> Coenzyme A + Malonyl-[acyl-carrier protein] | cytosol | 2.3.1.85 | C799_RS18005 or WP_016267508.1 | -
Acetyl Coenzyme A Acp Transacylase | acyl carrier protein + Acetyl-CoA <-> Acetyl-ACP + Coenzyme A | cytosol | 2.3.1.38 | (C799_RS04070 or C799_RS05390 or C799_RS04060) and (C799_RS14210 or C799_RS04655) | -
fatty-acid-CoA thioesterase (hexadecanoate) | Water + Palmitoyl-CoA (n-C16:0CoA) -> Coenzyme A + proton + Hexadecanoate (n-C16:0) | cytosol | 3.1.2.2, 3.1.2.22 | C799_RS04015 | -
fatty-acid-CoA thioesterase (octadecanoate) | Water + Stearoyl-CoA (n-C18:0CoA) -> Coenzyme A + proton + octadecanoate (n-C18:0) | cytosol | 3.1.2.2 | C799_RS04015 | -
fatty-acid-CoA thioesterase (octadecenoate) | Water + Octadecenoyl-CoA (n-C18:1CoA) -> Coenzyme A + proton + octadecenoate (n-C18:1) | cytosol | - | C799_RS04015 | -
Palmitoyl Coenzyme A Hydrolase | Water + alpha-Linolenoyl-CoA -> Coenzyme A + proton + alpha-linolenate | cytosol | 3.1.2.2 | C799_RS04015 | -
Palmitoyl Coenzyme A Hydrolase | Water + timnodonyl coenzyme A -> Coenzyme A + proton + timnodonic acid C20:5, n-3 | cytosol | 3.1.2.2 | C799_RS04015 | -
Palmitoyl Coenzyme A Hydrolase | cervonyl coenzyme A + Water -> Coenzyme A + cervonic acid, C22:6 n-3 + proton | cytosol | 3.1.2.2 | C799_RS04015 | -
Palmitoyl Coenzyme A Hydrolase | Water + linoleic coenzyme A -> Coenzyme A + proton + linoleate | cytosol | 3.1.2.2 | C799_RS04015 | -
Palmitoyl Coenzyme A Hydrolase | Water + gamma-linolenoyl-CoA(4-) -> Coenzyme A + proton + gamma-linolenate | cytosol | 3.1.2.2 | C799_RS04015 | -
Palmitoyl Coenzyme A Hydrolase | dihomo-gamma-linolenyl coenzyme A + Water -> Coenzyme A + dihomo-gamma-linolenic acid (n-6) + proton | cytosol | 3.1.2.2 | C799_RS04015 | -
Palmitoyl Coenzyme A Hydrolase | arachidonoyl-CoA(4-) + Water -> arachidonate + Coenzyme A + proton | cytosol | 3.1.2.2 | C799_RS04015 | -
Palmitoyl-CoA:retinol O-acyltransferase | O2 + Palmitoyl-CoA (n-C16:0CoA) + All-trans-Retinol -> Retinyl Palmitate + Coenzyme A + Water | cytosol | - | pta or C799_RS01220 | -

Subsystem: Fatty acid oxidation